One subsystem of AGORA2 Salmonella enterica subsp enterica serovar Enteritidis str 639672 46, a genome-scale metabolic model of Salmonella enterica subsp enterica serovar Enteritidis str 639672 46, version 2.01: 3 reactions and 2 genes.

1. nitric oxide dioxygenase, EC 1.14.12.17
   NADH + 2 Nitric oxide + 2 O2 -> H+ + NAD+ + 2 Nitrate  (cytosol)
   Genes: 910418.3.195_88.peg
   MetaNetX MNXR3849

2. nitric oxide dioxygenase, EC 1.14.12.17
   NADPH + 2 Nitric oxide + 2 O2 -> H+ + NADP+ + 2 Nitrate  (cytosol)
   Genes: 910418.3.195_88.peg
   MetaNetX MNXR3850

3. Ureidoglycolate hydrolase, EC 3.5.3.19
   H2O + 2 H+ + (-)-Ureidoglycolate -> CO2 + glyoxylate + 2 Ammonium  (cytosol)
   Genes: SEEE7246_RS40955
   MetaNetX MNXR84388

Genes: 910418.3.195_88.peg, SEEE7246_RS40955

Subsystem: Nitrogen metabolism